# De Novo Triacylglycerol Biosynthesis TG(24:0/14:1(9Z)/16:1(9Z)) (SMP0020221, PW021096)

Organism: Homo sapiens
Category: Metabolite Pathway / Metabolic

## Description
A triglyceride (TG, triacylglycerol, TAG, or triacylglyceride) is an ester derived from glycerol and three fatty acids. Triglycerides are the main constituents of body fat in humans and other animals, as well as vegetable fat. They are also present in the blood to enable the bidirectional transference of adipose fat and blood glucose from the liver, and are a major component of human skin oils. (Wikipedia) De novo biosynthesis of triglycerides is also known as the phosphatidic acid pathway, and it is mainly associated with the liver and adipose tissue. All membrane-localized enzymes are coloured dark green in the image. First, dihydroxyacetone phosphate (or glycerone phosphate) from glycolysis is used by the cytosolic enzyme glycerol-3-phosphate dehydrogenase [NAD(+)] to synthesize sn-glycerol 3-phosphate. Second, the mitochondrial outer membrane enzyme glycerol-3-phosphate acyltransferase esterifies an acyl-group to the sn-1 position of sn-glycerol 3-phosphate to form 1-acyl-sn-glycerol 3-phosphate (lysophosphatidic acid or LPA). The next three steps are localized to the endoplasmic reticulum membrane. The enzyme 1-acyl-sn-glycerol-3-phosphate acyltransferase converts LPA into phosphatidic acid (1,2-diacyl-sn-glycerol 3-phosphate) by esterifying an acyl-group to the sn-2 position of the glycerol backbone. Next, magnesium-dependent phosphatidate phosphatase catalyzes the conversion of phosphatidic acid into diacylglycerol. Last, the enzyme diacylglycerol O-acyltransferase synthesizes triacylglycerol from diacylglycerol and a fatty acyl-CoA.

## Reactions and transport
1. NADH + Dihydroxyacetone phosphate + Hydrogen Ion => NAD + Glycerol 3-phosphate; catalyst: Glycerol-3-phosphate dehydrogenase [NAD(+)], cytoplasmic (GPD1)
2. Tetracosanoyl-CoA + Glycerol 3-phosphate => Coenzyme A + LPA(24:0/0:0); catalyst: Glycerol-3-phosphate acyltransferase 1, mitochondrial (GPAM)
3. Myristoleoyl-CoA + LPA(24:0/0:0) => Coenzyme A + PA(24:0/14:1(9Z)); catalyst: 1-acyl-sn-glycerol-3-phosphate acyltransferase alpha (AGPAT1)
4. Water + PA(24:0/14:1(9Z)) => DG(24:0/14:1(9Z)/0:0) + Phosphate; catalyst: Phosphatidate phosphatase LPIN1 (LPIN1)
5. DG(24:0/14:1(9Z)/0:0) + Palmitoleyl-CoA => Coenzyme A + TG(24:0/14:1(9Z)/16:1(9Z)); catalyst: Diacylglycerol O-acyltransferase 1 (DGAT1)

## Linked pathways
Glycolysis via Dihydroxyacetone phosphate

## Proteins
Glycerol-3-phosphate acyltransferase 1, mitochondrial (GPAM, Q9HCL2); Glycerol-3-phosphate dehydrogenase [NAD(+)], cytoplasmic (GPD1, P21695); 1-acyl-sn-glycerol-3-phosphate acyltransferase alpha (AGPAT1, Q99943); Diacylglycerol O-acyltransferase 1 (DGAT1, O75907); Phosphatidate phosphatase LPIN1 (LPIN1, Q14693)

## Metabolites
Coenzyme A; DG(24:0/14:1(9Z)/0:0); Dihydroxyacetone phosphate; Glycerol 3-phosphate; Hydrogen Ion; LPA(24:0/0:0); Myristoleoyl-CoA; NAD; NADH; PA(24:0/14:1(9Z)); Palmitoleyl-CoA; Phosphate; TG(24:0/14:1(9Z)/16:1(9Z)); Tetracosanoyl-CoA; Water

## References
PMID 18238778, PMID 21873652, PMID 16214399, PMID 8944226, PMID 24549054, PMID 7772607, PMID 14702039, PMID 17974005